# Exopolysaccharide biosynthesis - Neisseria mucosa ATCC 19696
KEGG pathway nmj00543
Organism: Neisseria mucosa ATCC 19696 (Prokaryotes > Bacteria > Betaproteobacteria > Neisseria)
The steps and any description are KEGG's general ones. This genome's genes are matched to them by orthology.
Class: Metabolism > Glycan biosynthesis and metabolism

Genes
  cysE (NM96_09320): serine O-acetyltransferase [K00640; EC 2.3.1.30]
